One subsystem of v4.1.2 (JBiaggi/GECKO), a genome-scale metabolic model of Yarrowia lipolytica: 73 reactions and 29 genes.

- 4.02918 prot_Q6CGV3 + 2-methylbutanal + H+ + NADPH -> 2-methylbutanol + NADP(+) in the cytoplasm. aldehyde dehydrogenase (2-methylbutanol, NADP) (EC 1.1.1.-, 1.1.1.2), encoded by YALI0A15906g. PMID 12210903, 12423374. Reaction included due to bidirectional BLAST with S. cerevisiae gene, added by getModelFromHomology
- 0.0616875 prot_Q6CD79 + acetaldehyde + H2O + NADP(+) -> acetate + 2 H+ + NADPH in the cytoplasm. aldehyde dehydrogenase (acetaldehyde, NADP) (EC 1.2.1.4), encoded by YALI0C03025g. PMID 15256563. Reaction included due to orthology with S. cerevisiae gene, added by getModelFromHomology
- 0.0615799 prot_Q6C9V7 + acetaldehyde + H2O + NADP(+) -> acetate + 2 H+ + NADPH in the cytoplasm. aldehyde dehydrogenase (acetaldehyde, NADP) (EC 1.2.1.4), encoded by YALI0D07942g. PMID 15256563. Reaction included due to orthology with S. cerevisiae gene, added by getModelFromHomology
- 0.0654201 prot_Q6C7J6 + acetaldehyde + H2O + NADP(+) -> acetate + 2 H+ + NADPH in the cytoplasm. aldehyde dehydrogenase (acetaldehyde, NADP) (EC 1.2.1.4), encoded by YALI0E00264g. PMID 15256563. Reaction included due to orthology with S. cerevisiae gene, added by getModelFromHomology
- 0.0649028 prot_Q6C2W9 + acetaldehyde + H2O + NADP(+) -> acetate + 2 H+ + NADPH in the cytoplasm. aldehyde dehydrogenase (acetaldehyde, NADP) (EC 1.2.1.4), encoded by YALI0F04444g. PMID 15256563. Reaction included due to orthology with S. cerevisiae gene, added by getModelFromHomology
- 0.751805 prot_Q6CD79 + H2O + indol-3-ylacetaldehyde + NADP(+) -> 2 H+ + indole-3-acetate + NADPH in the cytoplasm. aldehyde dehydrogenase (indole-3-acetaldehyde, NADP) (EC 1.2.1.4), encoded by YALI0C03025g. Reaction included due to orthology with S. cerevisiae gene, added by getModelFromHomology
- 2.02604 prot_Q6C9V7 + H2O + indol-3-ylacetaldehyde + NADP(+) -> 2 H+ + indole-3-acetate + NADPH in the cytoplasm. aldehyde dehydrogenase (indole-3-acetaldehyde, NADP) (EC 1.2.1.4), encoded by YALI0D07942g. Reaction included due to orthology with S. cerevisiae gene, added by getModelFromHomology
- 4.28236 prot_Q6C7J6 + H2O + indol-3-ylacetaldehyde + NADP(+) -> 2 H+ + indole-3-acetate + NADPH in the cytoplasm. aldehyde dehydrogenase (indole-3-acetaldehyde, NADP) (EC 1.2.1.4), encoded by YALI0E00264g. Reaction included due to orthology with S. cerevisiae gene, added by getModelFromHomology
- 1.52999 prot_Q6C2W9 + H2O + indol-3-ylacetaldehyde + NADP(+) -> 2 H+ + indole-3-acetate + NADPH in the cytoplasm. aldehyde dehydrogenase (indole-3-acetaldehyde, NADP) (EC 1.2.1.4), encoded by YALI0F04444g. Reaction included due to orthology with S. cerevisiae gene, added by getModelFromHomology
- 3.98346 prot_Q6CGV3 + glycerol + NADP(+) -> glycerone + H+ + NADPH in the cytoplasm. glycerol dehydrogenase (NADP-dependent) (EC 1.1.1.156), encoded by YALI0A15906g. PMID 11113971. Reaction included due to bidirectional BLAST with S. cerevisiae gene, added by getModelFromHomology
- 0.389594 prot_Q6C564 + ATP + glycerone -> ADP + dihydroxyacetone phosphate + H+ in the cytoplasm. dihydroxyacetone kinase (EC 2.7.1.28, 2.7.1.29), encoded by YALI0E20691g. Reaction included due to bidirectional BLAST with S. cerevisiae gene, added by getModelFromHomology
- 7.64262 prot_Q6C2B3 + ATP + glycerone -> ADP + dihydroxyacetone phosphate + H+ in the cytoplasm. dihydroxyacetone kinase (EC 2.7.1.28, 2.7.1.29), encoded by YALI0F09273g. Reaction included due to bidirectional BLAST with S. cerevisiae gene, added by getModelFromHomology
- 0.229543 prot_Q6CFG7 + glycerol + NADP(+) -> glycerone + H+ + NADPH in the cytoplasm. glycerol dehydrogenase (NADP-dependent) (EC 1.1.1.156), encoded by YALI0B07117g. PMID 11113971. Reaction included due to bidirectional BLAST with S. cerevisiae gene, added by getModelFromHomology
- 1.03707 prot_Q6CDR7 + glycerol + NADP(+) -> glycerone + H+ + NADPH in the cytoplasm. glycerol dehydrogenase (NADP-dependent) (EC 1.1.1.156), encoded by YALI0B21780g. PMID 11113971. Reaction included due to bidirectional BLAST with S. cerevisiae gene, added by getModelFromHomology
- 0.0196516 prot_Q6CCI5 + glycerol + NADP(+) -> glycerone + H+ + NADPH in the cytoplasm. glycerol dehydrogenase (NADP-dependent) (EC 1.1.1.156), encoded by YALI0C09119g. PMID 11113971. Reaction included due to bidirectional BLAST with S. cerevisiae gene, added by getModelFromHomology
- 0.972356 prot_Q6CC16 + glycerol + NADP(+) -> glycerone + H+ + NADPH in the cytoplasm. glycerol dehydrogenase (NADP-dependent) (EC 1.1.1.156), encoded by YALI0C13508g. PMID 11113971. Reaction included due to bidirectional BLAST with S. cerevisiae gene, added by getModelFromHomology
- 2.39269 prot_Q6CAC3 + glycerol + NADP(+) -> glycerone + H+ + NADPH in the cytoplasm. glycerol dehydrogenase (NADP-dependent) (EC 1.1.1.156), encoded by YALI0D04092g. PMID 11113971. Reaction included due to bidirectional BLAST with S. cerevisiae gene, added by getModelFromHomology
- 2.05419 prot_Q6C5G1 + glycerol + NADP(+) -> glycerone + H+ + NADPH in the cytoplasm. glycerol dehydrogenase (NADP-dependent) (EC 1.1.1.156), encoded by YALI0E18348g. PMID 11113971. Reaction included due to bidirectional BLAST with S. cerevisiae gene, added by getModelFromHomology
- 0.116426 prot_Q6C2L0 + glycerol + NADP(+) -> glycerone + H+ + NADPH in the cytoplasm. glycerol dehydrogenase (NADP-dependent) (EC 1.1.1.156), encoded by YALI0F06974g. PMID 11113971. Reaction included due to bidirectional BLAST with S. cerevisiae gene, added by getModelFromHomology
- 6.545 prot_Q6C177 + glycerol + NADP(+) -> glycerone + H+ + NADPH in the cytoplasm. glycerol dehydrogenase (NADP-dependent) (EC 1.1.1.156), encoded by YALI0F18590g. PMID 11113971. Reaction included due to bidirectional BLAST with S. cerevisiae gene, added by getModelFromHomology
- 0.553877 prot_Q6CFG7 + 2-methylbutanal + H+ + NADPH -> 2-methylbutanol + NADP(+) in the cytoplasm. aldehyde dehydrogenase (2-methylbutanol, NADP) (EC 1.1.1.-, 1.1.1.2), encoded by YALI0B07117g. PMID 12210903, 12423374. Reaction included due to bidirectional BLAST with S. cerevisiae gene, added by getModelFromHomology
- 2.40745 prot_Q6CDR7 + 2-methylbutanal + H+ + NADPH -> 2-methylbutanol + NADP(+) in the cytoplasm. aldehyde dehydrogenase (2-methylbutanol, NADP) (EC 1.1.1.-, 1.1.1.2), encoded by YALI0B21780g. PMID 12210903, 12423374. Reaction included due to bidirectional BLAST with S. cerevisiae gene, added by getModelFromHomology
- 0.0619524 prot_Q6CCI5 + 2-methylbutanal + H+ + NADPH -> 2-methylbutanol + NADP(+) in the cytoplasm. aldehyde dehydrogenase (2-methylbutanol, NADP) (EC 1.1.1.-, 1.1.1.2), encoded by YALI0C09119g. PMID 12210903, 12423374. Reaction included due to bidirectional BLAST with S. cerevisiae gene, added by getModelFromHomology
- 2.22264 prot_Q6CC16 + 2-methylbutanal + H+ + NADPH -> 2-methylbutanol + NADP(+) in the cytoplasm. aldehyde dehydrogenase (2-methylbutanol, NADP) (EC 1.1.1.-, 1.1.1.2), encoded by YALI0C13508g. PMID 12210903, 12423374. Reaction included due to bidirectional BLAST with S. cerevisiae gene, added by getModelFromHomology
- 4.00351 prot_Q6CAC3 + 2-methylbutanal + H+ + NADPH -> 2-methylbutanol + NADP(+) in the cytoplasm. aldehyde dehydrogenase (2-methylbutanol, NADP) (EC 1.1.1.-, 1.1.1.2), encoded by YALI0D04092g. PMID 12210903, 12423374. Reaction included due to bidirectional BLAST with S. cerevisiae gene, added by getModelFromHomology
- 3.7028 prot_Q6C5G1 + 2-methylbutanal + H+ + NADPH -> 2-methylbutanol + NADP(+) in the cytoplasm. aldehyde dehydrogenase (2-methylbutanol, NADP) (EC 1.1.1.-, 1.1.1.2), encoded by YALI0E18348g. PMID 12210903, 12423374. Reaction included due to bidirectional BLAST with S. cerevisiae gene, added by getModelFromHomology
- 0.297709 prot_Q6C2L0 + 2-methylbutanal + H+ + NADPH -> 2-methylbutanol + NADP(+) in the cytoplasm. aldehyde dehydrogenase (2-methylbutanol, NADP) (EC 1.1.1.-, 1.1.1.2), encoded by YALI0F06974g. PMID 12210903, 12423374. Reaction included due to bidirectional BLAST with S. cerevisiae gene, added by getModelFromHomology
- 6.75742 prot_Q6C177 + 2-methylbutanal + H+ + NADPH -> 2-methylbutanol + NADP(+) in the cytoplasm. aldehyde dehydrogenase (2-methylbutanol, NADP) (EC 1.1.1.-, 1.1.1.2), encoded by YALI0F18590g. PMID 12210903, 12423374. Reaction included due to bidirectional BLAST with S. cerevisiae gene, added by getModelFromHomology
- 0.0616875 prot_Q6CD79 [cytoplasm] + acetaldehyde [mitochondrion] + H2O [mitochondrion] + NAD [mitochondrion] -> acetate [mitochondrion] + 2 H+ [mitochondrion] + NADH [mitochondrion]. aldehyde dehydrogenase (acetylaldehyde, NAD) (EC 1.2.1.5), encoded by YALI0C03025g. PMID 15256563. Reaction included due to orthology with S. cerevisiae gene, added by getModelFromHomology
- 0.0615799 prot_Q6C9V7 [cytoplasm] + acetaldehyde [mitochondrion] + H2O [mitochondrion] + NAD [mitochondrion] -> acetate [mitochondrion] + 2 H+ [mitochondrion] + NADH [mitochondrion]. aldehyde dehydrogenase (acetylaldehyde, NAD) (EC 1.2.1.5), encoded by YALI0D07942g. PMID 15256563. Reaction included due to orthology with S. cerevisiae gene, added by getModelFromHomology
- 0.0654201 prot_Q6C7J6 [cytoplasm] + acetaldehyde [mitochondrion] + H2O [mitochondrion] + NAD [mitochondrion] -> acetate [mitochondrion] + 2 H+ [mitochondrion] + NADH [mitochondrion]. aldehyde dehydrogenase (acetylaldehyde, NAD) (EC 1.2.1.5), encoded by YALI0E00264g. PMID 15256563. Reaction included due to orthology with S. cerevisiae gene, added by getModelFromHomology
- 0.0649028 prot_Q6C2W9 [cytoplasm] + acetaldehyde [mitochondrion] + H2O [mitochondrion] + NAD [mitochondrion] -> acetate [mitochondrion] + 2 H+ [mitochondrion] + NADH [mitochondrion]. aldehyde dehydrogenase (acetylaldehyde, NAD) (EC 1.2.1.5), encoded by YALI0F04444g. PMID 15256563. Reaction included due to orthology with S. cerevisiae gene, added by getModelFromHomology
- 0.0616875 prot_Q6CD79 [cytoplasm] + acetaldehyde [mitochondrion] + H2O [mitochondrion] + NADP(+) [mitochondrion] -> acetate [mitochondrion] + 2 H+ [mitochondrion] + NADPH [mitochondrion]. aldehyde dehydrogenase (acetylaldehyde, NADP) (EC 1.2.1.5), encoded by YALI0C03025g. PMID 15256563. Reaction included due to orthology with S. cerevisiae gene, added by getModelFromHomology
- 0.0615799 prot_Q6C9V7 [cytoplasm] + acetaldehyde [mitochondrion] + H2O [mitochondrion] + NADP(+) [mitochondrion] -> acetate [mitochondrion] + 2 H+ [mitochondrion] + NADPH [mitochondrion]. aldehyde dehydrogenase (acetylaldehyde, NADP) (EC 1.2.1.5), encoded by YALI0D07942g. PMID 15256563. Reaction included due to orthology with S. cerevisiae gene, added by getModelFromHomology
- 0.0654201 prot_Q6C7J6 [cytoplasm] + acetaldehyde [mitochondrion] + H2O [mitochondrion] + NADP(+) [mitochondrion] -> acetate [mitochondrion] + 2 H+ [mitochondrion] + NADPH [mitochondrion]. aldehyde dehydrogenase (acetylaldehyde, NADP) (EC 1.2.1.5), encoded by YALI0E00264g. PMID 15256563. Reaction included due to orthology with S. cerevisiae gene, added by getModelFromHomology
- 0.0649028 prot_Q6C2W9 [cytoplasm] + acetaldehyde [mitochondrion] + H2O [mitochondrion] + NADP(+) [mitochondrion] -> acetate [mitochondrion] + 2 H+ [mitochondrion] + NADPH [mitochondrion]. aldehyde dehydrogenase (acetylaldehyde, NADP) (EC 1.2.1.5), encoded by YALI0F04444g. PMID 15256563. Reaction included due to orthology with S. cerevisiae gene, added by getModelFromHomology
- 0.751805 prot_Q6CD79 [cytoplasm] + H2O [mitochondrion] + indol-3-ylacetaldehyde [mitochondrion] + NAD [mitochondrion] -> 2 H+ [mitochondrion] + indole-3-acetate [mitochondrion] + NADH [mitochondrion]. aldehyde dehydrogenase (indole-3-acetaldehyde, NAD) (EC 1.2.1.5), encoded by YALI0C03025g. Reaction included due to orthology with S. cerevisiae gene, added by getModelFromHomology
- 2.02604 prot_Q6C9V7 [cytoplasm] + H2O [mitochondrion] + indol-3-ylacetaldehyde [mitochondrion] + NAD [mitochondrion] -> 2 H+ [mitochondrion] + indole-3-acetate [mitochondrion] + NADH [mitochondrion]. aldehyde dehydrogenase (indole-3-acetaldehyde, NAD) (EC 1.2.1.5), encoded by YALI0D07942g. Reaction included due to orthology with S. cerevisiae gene, added by getModelFromHomology
- 4.28236 prot_Q6C7J6 [cytoplasm] + H2O [mitochondrion] + indol-3-ylacetaldehyde [mitochondrion] + NAD [mitochondrion] -> 2 H+ [mitochondrion] + indole-3-acetate [mitochondrion] + NADH [mitochondrion]. aldehyde dehydrogenase (indole-3-acetaldehyde, NAD) (EC 1.2.1.5), encoded by YALI0E00264g. Reaction included due to orthology with S. cerevisiae gene, added by getModelFromHomology
- 1.52999 prot_Q6C2W9 [cytoplasm] + H2O [mitochondrion] + indol-3-ylacetaldehyde [mitochondrion] + NAD [mitochondrion] -> 2 H+ [mitochondrion] + indole-3-acetate [mitochondrion] + NADH [mitochondrion]. aldehyde dehydrogenase (indole-3-acetaldehyde, NAD) (EC 1.2.1.5), encoded by YALI0F04444g. Reaction included due to orthology with S. cerevisiae gene, added by getModelFromHomology
- 0.751805 prot_Q6CD79 [cytoplasm] + H2O [mitochondrion] + indol-3-ylacetaldehyde [mitochondrion] + NADP(+) [mitochondrion] -> 2 H+ [mitochondrion] + indole-3-acetate [mitochondrion] + NADPH [mitochondrion]. aldehyde dehydrogenase (indole-3-acetaldehyde, NADP) (EC 1.2.1.5), encoded by YALI0C03025g. PMID 9675847. Reaction included due to orthology with S. cerevisiae gene, added by getModelFromHomology
- 2.02604 prot_Q6C9V7 [cytoplasm] + H2O [mitochondrion] + indol-3-ylacetaldehyde [mitochondrion] + NADP(+) [mitochondrion] -> 2 H+ [mitochondrion] + indole-3-acetate [mitochondrion] + NADPH [mitochondrion]. aldehyde dehydrogenase (indole-3-acetaldehyde, NADP) (EC 1.2.1.5), encoded by YALI0D07942g. PMID 9675847. Reaction included due to orthology with S. cerevisiae gene, added by getModelFromHomology
- 4.28236 prot_Q6C7J6 [cytoplasm] + H2O [mitochondrion] + indol-3-ylacetaldehyde [mitochondrion] + NADP(+) [mitochondrion] -> 2 H+ [mitochondrion] + indole-3-acetate [mitochondrion] + NADPH [mitochondrion]. aldehyde dehydrogenase (indole-3-acetaldehyde, NADP) (EC 1.2.1.5), encoded by YALI0E00264g. PMID 9675847. Reaction included due to orthology with S. cerevisiae gene, added by getModelFromHomology
- 1.52999 prot_Q6C2W9 [cytoplasm] + H2O [mitochondrion] + indol-3-ylacetaldehyde [mitochondrion] + NADP(+) [mitochondrion] -> 2 H+ [mitochondrion] + indole-3-acetate [mitochondrion] + NADPH [mitochondrion]. aldehyde dehydrogenase (indole-3-acetaldehyde, NADP) (EC 1.2.1.5), encoded by YALI0F04444g. PMID 9675847. Reaction included due to orthology with S. cerevisiae gene, added by getModelFromHomology
- 0.471204 prot_Q6CD79 [cytoplasm] + 4-aminobutanal [mitochondrion] + H2O [mitochondrion] + NAD [mitochondrion] -> gamma-aminobutyrate [mitochondrion] + 2 H+ [mitochondrion] + NADH [mitochondrion]. Aminobutyraldehyde dehydrogenase (EC 1.2.1.5), encoded by YALI0C03025g.
- 1.49805 prot_Q6C9V7 [cytoplasm] + 4-aminobutanal [mitochondrion] + H2O [mitochondrion] + NAD [mitochondrion] -> gamma-aminobutyrate [mitochondrion] + 2 H+ [mitochondrion] + NADH [mitochondrion]. Aminobutyraldehyde dehydrogenase (EC 1.2.1.5), encoded by YALI0D07942g.
- 4.99168 prot_Q6C7J6 [cytoplasm] + 4-aminobutanal [mitochondrion] + H2O [mitochondrion] + NAD [mitochondrion] -> gamma-aminobutyrate [mitochondrion] + 2 H+ [mitochondrion] + NADH [mitochondrion]. Aminobutyraldehyde dehydrogenase (EC 1.2.1.5), encoded by YALI0E00264g.
- 1.03007 prot_Q6C2W9 [cytoplasm] + 4-aminobutanal [mitochondrion] + H2O [mitochondrion] + NAD [mitochondrion] -> gamma-aminobutyrate [mitochondrion] + 2 H+ [mitochondrion] + NADH [mitochondrion]. Aminobutyraldehyde dehydrogenase (EC 1.2.1.5), encoded by YALI0F04444g.
- phosphatidate [endoplasmic reticulum membrane] + 0.0622622 prot_Q6C7L9 [cytoplasm] + H2O [endoplasmic reticulum membrane] -> diglyceride [endoplasmic reticulum membrane] + phosphate [endoplasmic reticulum membrane]. diacylglycerol pyrophosphate phosphatase (EC 3.1.3.4), encoded by YALI0D27016g. Reaction included due to bidirectional BLAST with S. cerevisiae gene, collapsed lipid metabolism
- diglyceride [endoplasmic reticulum membrane] + acyl-CoA [endoplasmic reticulum membrane] + 14.1882 prot_Q6C3R2 [cytoplasm] -> CoA [endoplasmic reticulum membrane] + triglyceride [endoplasmic reticulum membrane]. diacylglycerol acyltransferase (EC 2.3.1.20), encoded by YALI0E32769g. Reaction included due to bidirectional BLAST with S. cerevisiae gene, collapsed lipid metabolism
- 1-acylglycerophosphoethanolamine [endoplasmic reticulum membrane] + 1.03965 prot_Q6C5M4 [cytoplasm] + triglyceride [endoplasmic reticulum membrane] -> diglyceride [endoplasmic reticulum membrane] + phosphatidylethanolamine [endoplasmic reticulum membrane]. PE diacylglycerol acyltransferase (reversible) (EC 2.3.1.158), encoded by YALI0E16797g. PMID 22345606. Reaction included due to bidirectional BLAST with S. cerevisiae gene, collapsed lipid metabolism
- diglyceride [endoplasmic reticulum membrane] + 0.513153 prot_Q6C5M4 [cytoplasm] + phosphatidylethanolamine [endoplasmic reticulum membrane] -> 1-acylglycerophosphoethanolamine [endoplasmic reticulum membrane] + triglyceride [endoplasmic reticulum membrane]. PE diacylglycerol acyltransferase (EC 2.3.1.158), encoded by YALI0E16797g. PMID 22345606. Reaction included due to bidirectional BLAST with S. cerevisiae gene, collapsed lipid metabolism
- 1-acylglycerophosphocholine [endoplasmic reticulum membrane] + 1.03965 prot_Q6C5M4 [cytoplasm] + triglyceride [endoplasmic reticulum membrane] -> diglyceride [endoplasmic reticulum membrane] + phosphatidylcholine [endoplasmic reticulum membrane]. PC diacylglycerol acyltransferase (reversible) (EC 2.3.1.158), encoded by YALI0E16797g. PMID 22345606. Reaction included due to bidirectional BLAST with S. cerevisiae gene, collapsed lipid metabolism
- diglyceride [endoplasmic reticulum membrane] + 0.863915 prot_Q6C5M4 [cytoplasm] + phosphatidylcholine [endoplasmic reticulum membrane] -> 1-acylglycerophosphocholine [endoplasmic reticulum membrane] + triglyceride [endoplasmic reticulum membrane]. PC diacylglycerol acyltransferase (EC 2.3.1.158), encoded by YALI0E16797g. PMID 22345606. Reaction included due to bidirectional BLAST with S. cerevisiae gene, collapsed lipid metabolism
- phosphatidate [Golgi membrane] + 0.00230084 prot_Q6CEM4 [cytoplasm] + H2O [Golgi membrane] -> diglyceride [Golgi membrane] + phosphate [Golgi membrane]. diacylglycerol pyrophosphate phosphatase (EC 3.1.3.4), encoded by YALI0B14531g. Reaction included due to bidirectional BLAST with S. cerevisiae gene, collapsed lipid metabolism
- 0.00909431 prot_Q6C3E1 + ATP + glycerol -> ADP + glycerol 3-phosphate + H+ in the cytoplasm. glycerol kinase (EC 2.7.1.30), encoded by YALI0F00484g. Reaction included due to orthology and bidirectional BLAST with S. cerevisiae gene, added by getModelFromHomology
- 1,2-diacylglycerol 3-diphosphate [vacuolar membrane] + 0.00230084 prot_Q6CEM4 [cytoplasm] + H2O [vacuolar membrane] -> phosphatidate [vacuolar membrane] + phosphate [vacuolar membrane] + H+ [vacuolar membrane]. DGPP phosphatase (EC 3.1.3.4, 3.1.3.81), encoded by YALI0B14531g. PMID 22345606. Reaction included due to bidirectional BLAST with S. cerevisiae gene, collapsed lipid metabolism
- phosphatidate [vacuolar membrane] + 0.00230084 prot_Q6CEM4 [cytoplasm] + H2O [vacuolar membrane] -> diglyceride [vacuolar membrane] + phosphate [vacuolar membrane]. diacylglycerol pyrophosphate phosphatase (EC 3.1.3.4), encoded by YALI0B14531g. Reaction included due to bidirectional BLAST with S. cerevisiae gene, collapsed lipid metabolism
- 1-acyl-sn-glycerol 3-phosphate [vacuolar membrane] + 0.00230084 prot_Q6CEM4 [cytoplasm] + H2O [vacuolar membrane] -> 1-monoglyceride [vacuolar membrane] + phosphate [vacuolar membrane]. lysoPA phosphatase, vacuolar membrane (EC 3.1.3.4, 3.1.3.81), encoded by YALI0B14531g. PMID 22345606. Reaction included due to bidirectional BLAST with S. cerevisiae gene, collapsed lipid metabolism
- diglyceride [mitochondrion] + 23.2131 prot_Q6C3X3 [cytoplasm] + H2O [mitochondrion] -> 1-monoglyceride [mitochondrion] + fatty acid [mitochondrion] + H+ [mitochondrion]. DAG lipase, mitochondrion (EC 3.1.1.3), encoded by YALI0E31515g. PMID 22345606. Reaction included due to bidirectional BLAST with S. cerevisiae gene, collapsed lipid metabolism
- phosphatidylcholine [lipid particle] + 0.947732 prot_Q6C282 [cytoplasm] + H2O [lipid particle] -> fatty acid [lipid particle] + 1-acylglycerophosphocholine [lipid particle] + H+ [lipid particle]. PC phospholipase A2, lipid particle (EC 3.1.1.3), encoded by YALI0F10010g. PMID 22345606. Reaction included due to bidirectional BLAST with S. cerevisiae gene, collapsed lipid metabolism
- tributyrin [extracellular] + 0.00235807 prot_F2Z685 [cytoplasm] + H2O [extracellular] -> dibutyrin [extracellular] + butyrate [extracellular]. extracellular tributyrin hydrolysis (EC 3.1.1.3), encoded by YALI0A20350g. Reaction curated by previous model reconstruction (iNL895, iYL619_PCP, etc.)
- dibutyrin [extracellular] + 2.99037 prot_F2Z685 [cytoplasm] + H2O [extracellular] -> monobutyrate [extracellular] + butyrate [extracellular]. extracellular dibutyrin hydrolysis (EC 3.1.1.34), encoded by YALI0A20350g. Reaction curated by previous model reconstruction (iNL895, iYL619_PCP, etc.)
- monobutyrate [extracellular] + 0.000735293 prot_F2Z5Z7 [cytoplasm] + 0.000725104 prot_Q6C8J2 [cytoplasm] + H2O [extracellular] -> glycerol [extracellular] + butyrate [extracellular]. extracellular monobutyrate hydrolysis, encoded by YALI0D19184g and YALI0B09361g. Reaction curated by previous model reconstruction (iNL895, iYL619_PCP, etc.)
- diglyceride [lipid particle] + acyl-CoA [lipid particle] + 14.1882 prot_Q6C3R2 [cytoplasm] -> triglyceride [lipid particle] + CoA [lipid particle]. diacylglycerol acyltransferase (EC 2.3.1.20), encoded by YALI0E32769g. Reaction included due to bidirectional BLAST with S. cerevisiae gene, collapsed lipid metabolism
- triglyceride [lipid particle] + 19.427 prot_Q6C3R2 [cytoplasm] + CoA [lipid particle] -> diglyceride [lipid particle] + acyl-CoA [lipid particle]. diacylglycerol acyltransferase (reversible) (EC 2.3.1.20), encoded by YALI0E32769g. Reaction included due to bidirectional BLAST with S. cerevisiae gene, collapsed lipid metabolism
- diglyceride [lipid particle] + 1.76487 prot_Q6C8W4 [cytoplasm] + H2O [lipid particle] -> fatty acid [lipid particle] + 1-monoglyceride [lipid particle] + H+ [lipid particle]. DAG lipase, lipid particle (EC 3.1.1.3), encoded by YALI0D16379g. PMID 22345606. Reaction included due to bidirectional BLAST with S. cerevisiae gene, collapsed lipid metabolism
- 1-monoglyceride [lipid particle] + 3.69392 prot_Q6CBY1 [cytoplasm] + H2O [lipid particle] -> fatty acid [lipid particle] + H+ [lipid particle] + glycerol [lipid particle]. MAG lipase (EC 3.1.1.23), encoded by YALI0C14520g. PMID 22345606. Reaction included due to bidirectional BLAST with S. cerevisiae gene, collapsed lipid metabolism
- acyl-CoA [lipid particle] + 10.9063 prot_Q6CDI7 [cytoplasm] + glycerol 3-phosphate [lipid particle] -> 1-acyl-sn-glycerol 3-phosphate [lipid particle] + CoA [lipid particle]. glycerol-3-phosphate/dihydroxyacetone phosphate acyltransferase (EC 2.3.1.15), encoded by YALI0C00209g. Reaction included due to bidirectional BLAST with S. cerevisiae gene, collapsed lipid metabolism
- 1-acylglycerophosphoethanolamine [lipid particle] + acyl-CoA [lipid particle] + 0.00166605 prot_Q6C8W4 [cytoplasm] -> phosphatidylethanolamine [lipid particle] + CoA [lipid particle]. lysoPE acyltransferase, lipid particle (EC 3.1.1.3), encoded by YALI0D16379g. PMID 20016004. Reaction included due to bidirectional BLAST with S. cerevisiae gene, collapsed lipid metabolism
- phosphatidylethanolamine [lipid particle] + 13.0658 prot_Q6C282 [cytoplasm] + H2O [lipid particle] -> fatty acid [lipid particle] + 1-acylglycerophosphoethanolamine [lipid particle] + H+ [lipid particle]. PE phospholipase A2, lipid particle (EC 3.1.1.3), encoded by YALI0F10010g. PMID 22345606. Reaction included due to bidirectional BLAST with S. cerevisiae gene, collapsed lipid metabolism
- triglyceride [lipid particle] + 9.14711 prot_Q6C8R8 [cytoplasm] + H2O [lipid particle] -> fatty acid [lipid particle] + diglyceride [lipid particle] + H+ [lipid particle]. triacylglycerol lipase (EC 3.1.1.3), encoded by YALI0D17534g. Reaction included due to bidirectional BLAST with S. cerevisiae gene, collapsed lipid metabolism
- triglyceride [lipid particle] + 17.0114 prot_Q6C282 [cytoplasm] + H2O [lipid particle] -> fatty acid [lipid particle] + diglyceride [lipid particle] + H+ [lipid particle]. triacylglycerol lipase (EC 3.1.1.3), encoded by YALI0F10010g. Reaction included due to bidirectional BLAST with S. cerevisiae gene, collapsed lipid metabolism

Genes: YALI0A15906g, YALI0B07117g, YALI0B21780g, YALI0C09119g, YALI0C13508g, YALI0D04092g, YALI0E18348g, YALI0F06974g, YALI0F18590g, YALI0C03025g, YALI0D07942g, YALI0E00264g, YALI0F04444g, YALI0E32769g, YALI0D27016g, YALI0B14531g, YALI0E20691g, YALI0F09273g, YALI0F00484g, YALI0C00209g, YALI0D17534g, YALI0F10010g, YALI0E16797g, YALI0D16379g, YALI0E31515g, YALI0C14520g, YALI0A20350g, YALI0D19184g, YALI0B09361g

Subsystem: Glycerolipid metabolism